One subsystem of finalModels (diCenzo-GC/S_meliloti_pSymA_swapping), a genome-scale metabolic model of an organism or community that the file does not name: 5 reactions and 2 genes.
The model file names no subsystems; reactions are grouped by the subsystem or pathway that their identifiers have in BiGG, VMH, KEGG or MetaCyc, so a group may be only a fragment of its pathway.

1. 5-Dehydro-4-deoxy-D-glucarate hydro-lyase (decarboxylating), EC 4.2.1.41
   H+ + 5-Dehydro-4-deoxy-D-glucarate => CO2 + H2O + 2,5-Dioxopentanoate  (cytosol)
   Genes: sma1440

2. 2-Dehydro-3-deoxy-L-arabinonate hydro-lyase, EC 4.2.1.141, 4.2.1.43
   2-Dehydro-3-deoxy-L-pentonate <=> H2O + 2,5-Dioxopentanoate  (cytosol)
   Genes: unknown gene

3. L-Arabinose:NAD+ 1-oxidoreductase, EC 1.1.1.46
   NAD + L-Arabinose <=> H+ + NADH + L-Arabinono-1,4-lactone  (cytosol)
   Genes: unknown gene

4. L-Arabinono-1,4-lactone lactonohydrolase, EC 3.1.1.15
   H2O + L-Arabinono-1,4-lactone <=> H+ + L-Arabinonate  (cytosol)
   Genes: unknown gene

5. L-Arabinonate hydro-lyase, EC 4.2.1.25
   L-Arabinonate => H2O + 2-Dehydro-3-deoxy-L-pentonate  (cytosol)
   Genes: smb20890

Genes: sma1440, smb20890

Subsystem: Ascorbate and aldarate metabolism